Peptidoglycan biosynthesis - Vibrio sp. sp1
KEGG pathway vip00550
Organism: Vibrio sp. sp1 (Prokaryotes > Bacteria > other Gammaproteobacteria > Vibrio)
Projected from a reference pathway through KEGG orthologs, so not all of it need apply to this organism.
Class: Metabolism > Glycan biosynthesis and metabolism

[Reactions]
UDP-N-acetyl-alpha-D-glucosamine => UDP-N-acetyl-3-(1-carboxyvinyl)-D-glucosamine. Phosphoenolpyruvate + UDP-N-acetyl-alpha-D-glucosamine <=> UDP-N-acetyl-3-(1-carboxyvinyl)-D-glucosamine + Orthophosphate (R00660, EC 2.5.1.7). Catalysed by UDP-N-acetylglucosamine 1-carboxyvinyltransferase: murA (H9L11_04530).
UDP-N-acetyl-3-(1-carboxyvinyl)-D-glucosamine => UDP-N-acetylmuramate. UDP-N-acetylmuramate + NAD+ <=> UDP-N-acetyl-3-(1-carboxyvinyl)-D-glucosamine + NADH + H+ (R03191, EC 1.3.1.98). Catalysed by UDP-N-acetylmuramate dehydrogenase: murB (H9L11_05880).
UDP-N-acetylmuramate => UDP-N-acetylmuramoyl-L-alanine. ATP + UDP-N-acetylmuramate + L-Alanine <=> ADP + Orthophosphate + UDP-N-acetylmuramoyl-L-alanine (R03193, EC 6.3.2.8). Catalysed by UDP-N-acetylmuramate--alanine ligase: murC (H9L11_09120).
UDP-N-acetylmuramoyl-L-alanine => UDP-N-acetylmuramoyl-L-alanyl-D-glutamate. ATP + UDP-N-acetylmuramoyl-L-alanine + D-Glutamate <=> ADP + Orthophosphate + UDP-N-acetylmuramoyl-L-alanyl-D-glutamate (R02783, EC 6.3.2.9). Catalysed by UDP-N-acetylmuramoylalanine--D-glutamate ligase: H9L11_09105.
UDP-N-acetylmuramoyl-L-alanyl-gamma-D-glutamyl-L-lysine + D-Alanyl-D-alanine => UDPMurNAc(oyl-L-Ala-D-gamma-Glu-L-Lys-D-Ala-D-Ala). ATP + UDP-N-acetylmuramoyl-L-alanyl-gamma-D-glutamyl-L-lysine + D-Alanyl-D-alanine <=> ADP + Orthophosphate + UDPMurNAc(oyl-L-Ala-D-gamma-Glu-L-Lys-D-Ala-D-Ala) (R04573, EC 6.3.2.10). Catalysed by UDP-N-acetylmuramoyl-tripeptide--D-alanyl-D-alanine ligase: murF (H9L11_09095).
UDPMurNAc(oyl-L-Ala-D-gamma-Glu-L-Lys-D-Ala-D-Ala) + di-trans,poly-cis-Undecaprenyl phosphate => MurAc(oyl-L-Ala-D-gamma-Glu-L-Lys-D-Ala-D-Ala)-diphospho-undecaprenol. UDPMurNAc(oyl-L-Ala-D-gamma-Glu-L-Lys-D-Ala-D-Ala) + di-trans,poly-cis-Undecaprenyl phosphate <=> UMP + MurAc(oyl-L-Ala-D-gamma-Glu-L-Lys-D-Ala-D-Ala)-diphospho-undecaprenol (R05629, EC 2.7.8.13). Catalysed by phospho-N-acetylmuramoyl-pentapeptide-transferase: mraY (H9L11_09100).
MurAc(oyl-L-Ala-D-gamma-Glu-L-Lys-D-Ala-D-Ala)-diphospho-undecaprenol => Undecaprenyl-diphospho-N-acetylmuramoyl-(N-acetylglucosamine)-L-alanyl-gamma-D-glutamyl-L-lysyl-D-alanyl-D-alanine. MurAc(oyl-L-Ala-D-gamma-Glu-L-Lys-D-Ala-D-Ala)-diphospho-undecaprenol + UDP-N-acetyl-alpha-D-glucosamine <=> Undecaprenyl-diphospho-N-acetylmuramoyl-(N-acetylglucosamine)-L-alanyl-gamma-D-glutamyl-L-lysyl-D-alanyl-D-alanine + UDP (R05662, EC 2.4.1.227). Catalysed by UDP-N-acetylglucosamine--N-acetylmuramyl-(pentapeptide) pyrophosphoryl-undecaprenol N-acetylglucosamine transferase: murG (H9L11_09115).
UDP-N-acetylmuramoyl-L-alanyl-D-glutamate => UDP-N-acetylmuramoyl-L-alanyl-gamma-D-glutamyl-meso-2,6-diaminopimelate. ATP + UDP-N-acetylmuramoyl-L-alanyl-D-glutamate + meso-2,6-Diaminoheptanedioate <=> ADP + Orthophosphate + UDP-N-acetylmuramoyl-L-alanyl-gamma-D-glutamyl-meso-2,6-diaminopimelate (R02788, EC 6.3.2.13). Catalysed by UDP-N-acetylmuramoyl-L-alanyl-D-glutamate--2,6-diaminopimelate ligase: murE (H9L11_09090).
UDP-N-acetylmuramoyl-L-alanyl-gamma-D-glutamyl-meso-2,6-diaminopimelate + D-Alanyl-D-alanine => UDP-N-acetylmuramoyl-L-alanyl-D-glutamyl-6-carboxy-L-lysyl-D-alanyl-D-alanine. ATP + UDP-N-acetylmuramoyl-L-alanyl-gamma-D-glutamyl-meso-2,6-diaminopimelate + D-Alanyl-D-alanine <=> ADP + Orthophosphate + UDP-N-acetylmuramoyl-L-alanyl-D-glutamyl-6-carboxy-L-lysyl-D-alanyl-D-alanine (R04617, EC 6.3.2.10). Catalysed by UDP-N-acetylmuramoyl-tripeptide--D-alanyl-D-alanine ligase: murF.
UDP-N-acetylmuramoyl-L-alanyl-D-glutamyl-6-carboxy-L-lysyl-D-alanyl-D-alanine + di-trans,poly-cis-Undecaprenyl phosphate => Undecaprenyl-diphospho-N-acetylmuramoyl-L-alanyl-D-glutamyl-meso-2,6-diaminopimeloyl-D-alanyl-D-alanine. UDP-N-acetylmuramoyl-L-alanyl-D-glutamyl-6-carboxy-L-lysyl-D-alanyl-D-alanine + di-trans,poly-cis-Undecaprenyl phosphate <=> UMP + Undecaprenyl-diphospho-N-acetylmuramoyl-L-alanyl-D-glutamyl-meso-2,6-diaminopimeloyl-D-alanyl-D-alanine (R05630, EC 2.7.8.13). Catalysed by phospho-N-acetylmuramoyl-pentapeptide-transferase: mraY.
Undecaprenyl-diphospho-N-acetylmuramoyl-L-alanyl-D-glutamyl-meso-2,6-diaminopimeloyl-D-alanyl-D-alanine => Undecaprenyl-diphospho-N-acetylmuramoyl-(N-acetylglucosamine)-L-alanyl-D-glutamyl-meso-2,6-diaminopimeloyl-D-alanyl-D-alanine. Undecaprenyl-diphospho-N-acetylmuramoyl-L-alanyl-D-glutamyl-meso-2,6-diaminopimeloyl-D-alanyl-D-alanine + UDP-N-acetyl-alpha-D-glucosamine <=> Undecaprenyl-diphospho-N-acetylmuramoyl-(N-acetylglucosamine)-L-alanyl-D-glutamyl-meso-2,6-diaminopimeloyl-D-alanyl-D-alanine + UDP (R05032, EC 2.4.1.227). Catalysed by UDP-N-acetylglucosamine--N-acetylmuramyl-(pentapeptide) pyrophosphoryl-undecaprenol N-acetylglucosamine transferase: murG.
UDP-N-acetyl-3-(1-carboxyvinyl)-D-glucosamine => UDP-N-acetylmuramate. UDP-N-acetylmuramate + NADP+ <=> UDP-N-acetyl-3-(1-carboxyvinyl)-D-glucosamine + NADPH + H+ (R03192, EC 1.3.1.98). Catalysed by UDP-N-acetylmuramate dehydrogenase: murB.
D-Alanine <=> D-Alanyl-D-alanine. ATP + 2 D-Alanine <=> ADP + Orthophosphate + D-Alanyl-D-alanine (R01150, EC 6.3.2.4). Catalysed by D-alanine-D-alanine ligase: H9L11_21110.
trans,trans-Farnesyl diphosphate => di-trans,poly-cis-Undecaprenyl diphosphate. trans,trans-Farnesyl diphosphate + 8 Isopentenyl diphosphate <=> di-trans,poly-cis-Undecaprenyl diphosphate + 8 Diphosphate (R06447, EC 2.5.1.31). Catalysed by undecaprenyl diphosphate synthase: H9L11_02710.
di-trans,poly-cis-Undecaprenyl diphosphate => di-trans,poly-cis-Undecaprenyl phosphate. di-trans,poly-cis-Undecaprenyl diphosphate + H2O <=> di-trans,poly-cis-Undecaprenyl phosphate + Orthophosphate (R05627, EC 3.6.1.27). Catalysed by undecaprenyl-diphosphatase: H9L11_07715, H9L11_08885; undecaprenyl-diphosphatase: H9L11_08700.

[Other genes on the map]
mtgA (H9L11_17835): (GenBank) monofunctional biosynthetic peptidoglycan transglycosylase [K03814; EC 2.4.99.28]
H9L11_04975: PBP1A family penicillin-binding protein [K05366; EC 2.4.99.28, 3.4.16.4]
mrcB (H9L11_03560): (GenBank) penicillin-binding protein 1B [K05365; EC 2.4.99.28, 3.4.16.4]
ftsW (H9L11_09110): (GenBank) cell division protein FtsW [K03588; EC 2.4.99.28]
rodA (H9L11_10600): (GenBank) rod shape-determining protein RodA [K05837; EC 2.4.99.28]
rodA (H9L11_17155): (GenBank) rod shape-determining protein RodA [K05837; EC 2.4.99.28]
mrdA (H9L11_10605): (GenBank) penicillin-binding protein 2 [K05515; EC 3.4.16.4]
H9L11_09085: peptidoglycan glycosyltransferase FtsI [K03587; EC 3.4.16.4]
H9L11_10590: serine hydrolase [K07258; EC 3.4.16.4]
H9L11_17970: D-alanyl-D-alanine carboxypeptidase [K07258; EC 3.4.16.4]
H9L11_23295: D-alanyl-D-alanine carboxypeptidase [K07258; EC 3.4.16.4]
dacB (H9L11_03415): (GenBank) serine-type D-Ala-D-Ala carboxypeptidase [K07259; EC 3.4.16.4, 3.4.21.-]
